One subsystem of filtered-Reactions.tbl (DriesClose/Validation-PaRMMoSaHN), a genome-scale metabolic model of an organism or community that the file does not name: 7 reactions and 1 gene.

reaction | equation | compartment | EC | gene rule | PMID
Acetamide amidohydrolase | H2O + Acetamide → NH3 + Acetate | cytosol | 3.5.1.4 | KDHFCO_00935 | -
2-phenylacetamide amidohydrolase | H2O + H+ + 2-Phenylacetamide → NH3 + PACT | cytosol | 3.5.1.4 | KDHFCO_00935 | -
Indole-3-acetamide amidohydrolase | H2O + Indole-3-acetamide → NH3 + Indoleacetate | cytosol | 3.5.1.4 | KDHFCO_00935 | -
4-Guanidinobutanamide amidohydrolase | H2O + 4-Guanidinobutanamide → NH3 + 4-Guanidinobutanoate | cytosol | 3.5.1.4 | KDHFCO_00935 | -
AMID5 | H2O + Acrylamide → NH3 + Acrylate | cytosol | 3.5.1.4 | KDHFCO_00935 | -
Acylamide aminohydrolase | H2O + Benzamide → NH3 + Benzoate | cytosol | 3.5.1.4 | KDHFCO_00935 | -
Monocarboxylic acid amide amidohydrolase | H2O + Monocarboxylic acid amide → NH3 + Carboxylic acid | cytosol | 3.5.1.4 | KDHFCO_00935 | -

Subsystem: L-arginine degradation X (arginine monooxygenase pathway)